Citric acid cycle in Acinetobacter baumannii AB 908 13
Subsystem of AGORA2 Acinetobacter baumannii AB 908 13, a genome-scale metabolic model of Acinetobacter baumannii AB 908 13, version 2.01. It holds 21 reactions and 22 genes.

1. succinate dehyrdogenase, EC 1.3.99.1
   Flavin adenine dinucleotide reduced + Ubiquinone-8 <=> Flavin adenine dinucleotide oxidized + Ubiquinol-8  (cytosol)
   Genes: (B763_RS0113295 and B763_RS0113290) or B763_RS0113280 or B763_RS0113285

2. 3-Carboxy-1-hydroxypropyl-ThPP:lipoamide, EC 1.2.4.2
   3-Carboxy-1-hydroxypropyl-ThPP + lipoamide <=> S-Succinyldihydrolipoamide + Thiamine diphosphate  (cytosol)
   Genes: 1221267.3.2559_11.peg or 1221267.3.2560_12.peg or 1221267.3.2561_13.peg

3. 2-oxoglutarate dehydrogenase, EC 1.2.4.2
   2-Oxoglutarate + proton + Thiamine diphosphate => 3-Carboxy-1-hydroxypropyl-ThPP + Carbon dioxide  (cytosol)
   Genes: 1221267.3.2559_11.peg or 1221267.3.2560_12.peg or 1221267.3.2561_13.peg

4. aconitase (half-reaction A, Citrate hydro-lyase), EC 4.2.1.3
   Citrate <=> cis-Aconitate + Water  (cytosol)
   Genes: B763_RS0106125 or (B763_RS0106125 and B763_RS0101750)

5. aconitase (half-reaction B, Isocitrate hydro-lyase), EC 4.2.1.3
   cis-Aconitate + Water <=> Isocitrate  (cytosol)
   Genes: B763_RS0106125 or (B763_RS0106125 and B763_RS0101750)

6. Isocitrate Dehydrogenase (NADP), EC 1.1.1.42
   Isocitrate + Nicotinamide adenine dinucleotide phosphate => 2-Oxoglutarate + Carbon dioxide + Nicotinamide adenine dinucleotide phosphate - reduced  (cytosol)
   Genes: 1221267.3.2388_7.peg

7. Isocitrate lyase, EC 4.1.3.1
   Isocitrate => glyoxylate + Succinate  (cytosol)
   Genes: 1221267.3.284_41.peg

8. succinate dehydrogenase
   Flavin adenine dinucleotide oxidized + Succinate => Flavin adenine dinucleotide reduced + Fumarate  (cytosol)

9. fumarate reductase, EC 1.3.99.1
   Fumarate + Ubiquinol-8 => Ubiquinone-8 + Succinate  (cytosol)

10. succinate dehydrogenase (irreversible), EC 1.3.5.2
   Ubiquinone-8 + Succinate => Fumarate + Ubiquinol-8  (cytosol)
   Genes: 1221267.3.2554_29.peg or 1221267.3.2555_33.peg

11. Fumarase, EC 4.2.1.2
   Fumarate + Water <=> L-malate  (cytosol)
   Genes: 1221267.3.391_34.peg or 1221267.3.453_36.peg

12. (S)-Malate:FAD oxidoreductase, irreversible
   Flavin adenine dinucleotide oxidized + L-malate => Flavin adenine dinucleotide reduced + Oxaloacetate  (cytosol)
   Genes: B763_RS0104590

13. citrate synthase, EC 2.3.3.1, 2.3.3.16, 2.3.3.3
   Acetyl-CoA + Water + Oxaloacetate => Citrate + Coenzyme A + proton  (cytosol)

14. Oxaloacetate synthase, reversible, EC 2.3.3.1, 2.3.3.3, 4.1.3.7
   Citrate + Coenzyme A + proton <=> Acetyl-CoA + Water + Oxaloacetate  (cytosol)
   Genes: 1221267.3.2553.peg

15. Malate Dehydrogenase, EC 1.1.1.299, 1.1.1.37
   L-malate + Nicotinamide adenine dinucleotide <=> proton + Nicotinamide adenine dinucleotide - reduced + Oxaloacetate  (cytosol)
   Genes: 1221267.3.2791_38.peg

16. Malate dehydrogenase (ubiquinone 8 as acceptor), EC 1.1.5.4
   L-malate + Ubiquinone-8 => Oxaloacetate + Ubiquinol-8  (cytosol)
   Genes: 1221267.3.871_40.peg

17. Malate dehydrogenase (menaquinone 8 as acceptor), EC 1.1.5.4
   L-malate + Menaquinone 8 => Menaquinol 8 + Oxaloacetate  (cytosol)
   Genes: 1221267.3.871_40.peg

18. malic enzyme (NAD), EC 1.1.1.38
   L-malate + Nicotinamide adenine dinucleotide => Carbon dioxide + Nicotinamide adenine dinucleotide - reduced + Pyruvate  (cytosol)
   Genes: B763_RS0117915

19. succinate dehydrogenase (irreversible) (menaquinone8)
   Menaquinone 8 + Succinate => Fumarate + Menaquinol 8  (cytosol)
   Genes: 1221267.3.2554_29.peg or 1221267.3.2555_33.peg

20. succinyl-CoA synthetase (ADP-forming), EC 6.2.1.5
   ATP + Coenzyme A + Succinate <=> ADP + hydrogenphosphate + Succinyl-CoA  (cytosol)
   Genes: 1221267.3.2562_21.peg or 1221267.3.2563_20.peg

21. succinyl-CoA:enzyme N6-(dihydrolipoyl)lysine S-succinyltransferase, irreversible
   dihydrolipoamide + Succinyl-CoA => S-Succinyldihydrolipoamide + Coenzyme A  (cytosol)
   Genes: 1221267.3.2559_11.peg or 1221267.3.2560_12.peg or 1221267.3.2561_13.peg